# Biotin metabolism - Corynebacterium diphtheriae CDCE 8392
KEGG pathway cdd00780
Organism: Corynebacterium diphtheriae CDCE 8392 (Prokaryotes > Bacteria > Actinomycetota > Corynebacterium)
Genes are placed on KEGG's reference pathway by orthology. The organism may not use every step.
Class: Metabolism > Metabolism of cofactors and vitamins

Biotin (vitamin H or vitamin B7) is the essential cofactor of biotin-dependent carboxylases, such as pyruvate carboxylase and acetyl-CoA carboxylase. Mammals cannot synthesize biotin, while in bacteria, fungi, and plants it is synthesized from pimelate thioester through different pathways. In E. coli and many organisms, pimelate thioester is derived from malonyl-ACP. The pathway starts with the methylation to malonyl-ACP methyl ester, followed by the fatty acid chain elongation cycle to form pimeloyl-ACP methyl ester, which is then demethylated to form pimeloyl-ACP. Pimeloyl-ACP is converted to biotin through the final four steps in the biotin bicyclic ring assembly, which are conserved among biotin-producing organisms. In B. subtilis, biotin is derived from pimeloyl-ACP formed by oxidative cleavage of long-chain acyl-ACPs. Some bacteria synthesize biotin from pimeloyl-CoA derived from pimelate. Biotin is covalently attached to biotin-dependent carboxylase by biotin protein ligase, also known as holocarboxylase synthase in mammals, to form an active holocarboxylase. After degradation of the biotinylated carboxylase into biocytin, it is further degraded by biotinidase to release free biotin, which is recycled in holocarboxylase synthesis. Biotin is catabolized by beta-oxidation of the valeric acid side chain or oxidation of sulfur in the heterocyclic ring.

Biotin biosynthesis, pimeloyl-ACP/CoA => biotin (module M00123, complete in this genome):
(1) Pimeloyl-[acyl-carrier protein] => 8-Amino-7-oxononanoate. Pimeloyl-[acyl-carrier protein] + L-Alanine <=> 8-Amino-7-oxononanoate + Acyl-carrier protein + CO2 (R10124, EC 2.3.1.47). Catalysed by 8-amino-7-oxononanoate synthase: CDCE8392_1299.
(2) New starting compound: Pimeloyl-CoA => 8-Amino-7-oxononanoate. Pimeloyl-CoA + L-Alanine <=> 8-Amino-7-oxononanoate + CoA + CO2 (R03210, EC 2.3.1.47). Catalysed by 8-amino-7-oxononanoate synthase: CDCE8392_1299.
(3) 8-Amino-7-oxononanoate => 7,8-Diaminononanoate. S-Adenosyl-L-methionine + 8-Amino-7-oxononanoate <=> S-Adenosyl-4-methylthio-2-oxobutanoate + 7,8-Diaminononanoate (R03231, EC 2.6.1.62). Catalysed by adenosylmethionine---8-amino-7-oxononanoate aminotransferase: bioA (CDCE8392_1092).
(4) 7,8-Diaminononanoate => Dethiobiotin. ATP + 7,8-Diaminononanoate + CO2 <=> ADP + Orthophosphate + Dethiobiotin (R03182, EC 6.3.3.3). Catalysed by dethiobiotin synthetase: bioD1 (CDCE8392_1090), bioD (CDCE8392_1093).
(5) Dethiobiotin => Biotin. Dethiobiotin + Sulfur donor + 2 S-Adenosyl-L-methionine + 2 e- + 2 H+ <=> Biotin + 2 L-Methionine + 2 5'-Deoxyadenosine (R01078, EC 2.8.1.6). Catalysed by biotin synthase: bioB (CDCE8392_0068), CDCE8392_1026.

Further reactions:
  Pimelate => Pimeloyl-CoA. ATP + Pimelate + CoA <=> AMP + Diphosphate + Pimeloyl-CoA (R03209, EC 6.2.1.14). Catalysed by 6-carboxyhexanoate--CoA ligase: CDCE8392_1298.
  8-Amino-7-(carboxyamino)nonanoate => Dethiobiotin. 8-Amino-7-(carboxyamino)nonanoate + ATP <=> Dethiobiotin + ADP + Orthophosphate (R12934, EC 6.3.3.3). Catalysed by dethiobiotin synthetase: bioD1, bioD.
  Biotin => Biotinyl-5'-AMP. ATP + Biotin <=> Diphosphate + Biotinyl-5'-AMP (R01074, EC 6.3.4.15). Catalysed by BirA family transcriptional regulator, biotin operon repressor / biotin---[acetyl-CoA-carboxylase] ligase: birA (CDCE8392_0609).
  Biotinyl-5'-AMP => Holo-[carboxylase]. Biotinyl-5'-AMP + Apo-[carboxylase] <=> AMP + Holo-[carboxylase] (R05145, EC 6.3.4.15). Catalysed by BirA family transcriptional regulator, biotin operon repressor / biotin---[acetyl-CoA-carboxylase] ligase: birA.

Modules complete in this genome:
  Biotin biosynthesis, pimeloyl-ACP/CoA => biotin (M00123)
  Biotin biosynthesis, BioW pathway, pimelate => pimeloyl-CoA => biotin (M00577)
